Lactobacillus salivarius strain KLF007 (Tjmoutinho/Lactobacillus): Atrazine degradation
Organism: Ligilactobacillus salivarius
4 reactions and 3 genes.
The model file names no subsystems; reactions are grouped by the subsystem or pathway that their identifiers have in BiGG, VMH, KEGG or MetaCyc, so a group may be only a fragment of its pathway.

1. rxn04779, EC 3.5.4.-
   H2O + H+ + Cyromazine <=> NH3 + N-Cyclopropylammeline  (cytosol)
   Genes: 1624__SBML_DOT[SBML_DOT__peg_._1394

2. rxn04780, EC 3.5.4.-
   H2O + H+ + N-Cyclopropylammeline <=> NH3 + N-Cyclopropylammelide  (cytosol)
   Genes: 1624__SBML_DOT[SBML_DOT__peg_._1394

3. rxn04781, EC 3.5.4.-
   H2O + H+ + N-Cyclopropylammelide <=> Cyanuric acid + Cyclopropylamine  (cytosol)
   Genes: 1624__SBML_DOT[SBML_DOT__peg_._1394

4. biuret amidohydrolase, EC 3.5.1.84
   H2O + Biuret <=> NH3 + Allophanate  (cytosol)
   Genes: 1624__SBML_DOT[SBML_DOT__peg_._1424 or 1624__SBML_DOT[SBML_DOT__peg_._2113